SRR9206183.asm1 (Gibbons-Lab/2021_microbiome_course_data): Central Metabolism
Organism: an organism or community that the file does not name
7 reactions and 8 genes.
The model file names no subsystems; reactions are grouped by the subsystem or pathway that their identifiers have in BiGG, VMH, KEGG or MetaCyc, so a group may be only a fragment of its pathway.

reaction | equation | compartment | EC | gene rule | PMID
1,3-propanediol dehydrogenase | 3-Hydroxypropanal + H+ + Nicotinamide adenine dinucleotide - reduced <=> 1,3-Propanediol + Nicotinamide adenine dinucleotide | cytosol | 1.1.1.202 | k141_121_28 | -
Isobutyryl-CoA mutase | Butanoyl-CoA <=> Isobutyryl-CoA | cytosol | 5.4.99.13 | k141_153_255 | -
Inositol 2-dehydrogenase | Myo-Inositol + Nicotinamide adenine dinucleotide => 2-Inosose + H+ + Nicotinamide adenine dinucleotide - reduced | cytosol | 1.1.1.18 | k141_114_120 | -
3-oxoacid CoA-transferase (Succinyl-CoA: acetoacetate) | Acetoacetate + Succinyl-CoA <=> Acetoacetyl-CoA + Succinate | cytosol | 2.8.3.5 | k141_112_79 | -
Fumarate reductase / succinate dehydrogenase (irreversible) (periplasmic, membrane potential dissipating) | 2 H+ [periplasm] + Menaquinone 8 [cytosol] + Succinate [cytosol] => Fumarate [cytosol] + 2 H+ [cytosol] + Menaquinol 8 [cytosol] | several | - | k141_35_3 and k141_35_4 and k141_35_5 | -
Pyruvate,phosphate dikinase. | ATP + Phosphate + Pyruvate => AMP + H+ + Phosphoenolpyruvate + Diphosphate | cytosol | 2.7.9.1 | k141_11_42 | -
Vinylacetyl-CoA Delta-isomerase | Vinylacetyl-CoA <=> Crotonoyl-CoA | cytosol | 5.3.3.3 | - | -